SRR9220558.asm1 (Gibbons-Lab/2021_microbiome_course_data): Nucleotides
Organism: an organism or community that the file does not name
7 reactions and 7 genes.
The model file names no subsystems; reactions are grouped by the subsystem or pathway that their identifiers have in BiGG, VMH, KEGG or MetaCyc, so a group may be only a fragment of its pathway.

- DAMP + DATP ⇌ 2 DADP in the cytosol. Adenylate kinase (d form), encoded by k141_231_39. MetaNetX MNXR95454.
- H2O + 3'-Phosphoadenylyl sulfate → Adenosine 5'-phosphosulfate + Phosphate in the cytosol. 3'-Phospho-5'-adenylyl sulfate 3'-phosphohydrolase (EC 3.1.3.7), encoded by k141_179_54. KEGG R00508; MetaNetX MNXR96322.
- CMP + CTP ⇌ 2 CDP in the cytosol. Adenylate kinase, encoded by k141_231_39. MetaNetX MNXR96876.
- CTP + DCMP ⇌ CDP + DCDP in the cytosol. Adenylate kinase, encoded by k141_231_39. MetaNetX MNXR97054.
- DUDP + H2O → DUMP + H+ + Phosphate in the cytosol. Nucleoside-diphosphatase (dUDP) (EC 3.6.1.23), encoded by k141_121_17. MetaNetX MNXR101932.
- ATP + DIDP; 2'-deoxyinosine-5'-diphosphate(3-) ⇌ ADP + DITP(4-) in the cytosol. Nucleoside-diphosphate kinase (ATP dIDP) (EC 2.7.4.6), encoded by k141_3_70. Rhea 30939, 30940; KEGG R03530; MetaNetX MNXR101934.
- ATP + H+ + Sulfate → Adenosine 5'-phosphosulfate + Diphosphate in the cytosol. Sulfate adenylyltransferase (EC 2.7.7.4), encoded by k141_145_249 or (k141_145_247 and k141_145_248). Rhea 18133, 18134; KEGG R00529; MetaNetX MNXR104240.